One subsystem of iRHx_sap_KO_pdh.smbl (St659/SodalisFBAEvolution), a genome-scale metabolic model of an organism or community that the file does not name: 14 reactions.
The model file names no subsystems; reactions are grouped by the subsystem or pathway that their identifiers have in BiGG, VMH, KEGG or MetaCyc, so a group may be only a fragment of its pathway.

- H+ + 2 Pyruvate → (S)-2-Acetolactate + CO2 in the cytosol. Acetolactate synthase (EC 2.2.1.6), no gene assigned.
- (S)-2-Acetolactate + H+ + NADPH ⇌ (R)-2,3-Dihydroxy-3-methylbutanoate + NADP+ in the cytosol. Ketol-acid reductoisomerase (2,3-dihydroxy-3-methylbutanoate) (EC 1.1.1.383, 1.1.1.86), no gene assigned.
- (R)-2,3-Dihydroxy-3-methylbutanoate → 3-Methyl-2-oxobutanoate + H2O in the cytosol. Dihydroxy-acid dehydratase (2,3-dihydroxy-3-methylbutanoate) (EC 4.2.1.9), no gene assigned.
- 3-Methyl-2-oxobutanoate + Acetyl-CoA + H2O → 3-Carboxy-3-hydroxy-4-methylpentanoate + CoA + H+ in the cytosol. 2-isopropylmalate synthase (EC 2.3.3.13), no gene assigned.
- 2-Isopropylmaleate + H2O ⇌ 3-Carboxy-3-hydroxy-4-methylpentanoate in the cytosol. 2-isopropylmalate hydratase (EC 4.2.1.33), no gene assigned.
- 3-Methyl-2-oxobutanoate + L-Glutamate → 2-Oxoglutarate + L-Valine in the cytosol. Valine transaminase (EC 2.6.1.42, 2.6.1.6), no gene assigned.
- 2-Oxoglutarate + L-Isoleucine ⇌ (S)-3-Methyl-2-oxopentanoate + L-Glutamate in the cytosol. Isoleucine transaminase (EC 2.6.1.42), no gene assigned.
- 4-Methyl-2-oxopentanoate + L-Glutamate → 2-Oxoglutarate + L-Leucine in the cytosol. Leucine transaminase (irreversible) (EC 2.6.1.42, 2.6.1.6, 2.6.1.67), no gene assigned.
- (R)-2,3-Dihydroxy-3-methylpentanoate → (S)-3-Methyl-2-oxopentanoate + H2O in the cytosol. Dihydroxy-acid dehydratase (2,3-dihydroxy-3-methylpentanoate) (EC 4.2.1.9), no gene assigned.
- 2-Isopropylmaleate + H2O → 3-Carboxy-2-hydroxy-4-methylpentanoate in the cytosol. 3-isopropylmalate dehydratase (EC 4.2.1.33), no gene assigned.
- 3-Carboxy-2-hydroxy-4-methylpentanoate + NAD+ → 3-Carboxy-4-methyl-2-oxopentanoate + H+ + NADH in the cytosol. 3-isopropylmalate dehydrogenase (EC 1.1.1.85), no gene assigned.
- 3-Carboxy-4-methyl-2-oxopentanoate + H+ → 4-Methyl-2-oxopentanoate + CO2 in the cytosol. 2-Oxo-4-methyl-3-carboxypentanoate decarboxylation (EC 1.1.1.85), no gene assigned.
- L-Threonine → 2-Oxobutanoate + Ammonium in the cytosol. L-threonine deaminase (EC 4.3.1.19), no gene assigned.
- 2-Oxobutanoate + H+ + Pyruvate → (S)-2-Aceto-2-hydroxybutanoate + CO2 in the cytosol. 2-aceto-2-hydroxybutanoate synthase (EC 2.2.1.6), no gene assigned.

Subsystem: Valine, leucine, and isoleucine metabolism